Arnold2014_fum2_Cold_Loopless (HAHerrmann/FluxSamplingCol0Fum2): pentose phosphate pathway
Organism: Arabidopsis thaliana
5 reactions and 15 genes.

- NADP+ + Glucose 6-phosphate → H+, proton + Glucono-delta-lactone-6-phosphate + NADPH in the chloroplast. G6P dehydrogenase (EC 1.1.1.49), encoded by G6PD2 or G6PD3 or G6PD5 or G6PD1 or G6PD4. Closed in the default model.
- Glucono-delta-lactone-6-phosphate + H2O, water → 6-Phospho-D-gluconate + H+, proton in the chloroplast. 6-Phosphogluconolactonase (EC 3.1.1.31), encoded by PGL1 or PGL2 or PGL5 or PGL4 or EMB2024. Closed in the default model.
- 6-Phospho-D-gluconate + NAD+ → NADH + Ribulose 5-phosphate + CO2, carbon dioxide in the chloroplast. 6PG dehydrogenase (EC 1.1.1.44), encoded by AT3G02360 or AT1G64190 or AT5G41670. Closed in the default model.
- 6-Phospho-D-gluconate + NADP+ → NADPH + Ribulose 5-phosphate + CO2, carbon dioxide in the chloroplast. 6PG dehydrogenase (EC 1.1.1.44), encoded by AT3G02360 or AT1G64190 or AT5G41670. Closed in the default model.
- Glyceraldehyde 3-phosphate + Sedoheptulose 7-phosphate → Erythrose 4-phosphate + Fructose 6-phosphate in the chloroplast. Transaldolase (EC 2.2.1.2), encoded by TRA2 or AT1G12230. Closed in the default model.

Genes: G6PD2, G6PD3, G6PD5, G6PD1, G6PD4, PGL1, PGL2, PGL5, PGL4, EMB2024, AT3G02360, AT1G64190, AT5G41670, TRA2, AT1G12230